One subsystem of EMBL GEMs Megamonas funiformis YIT 11815, a genome-scale metabolic model of Megamonas funiformis YIT 11815: 6 reactions and 9 genes.
The model file names no subsystems; reactions are grouped by the subsystem or pathway that their identifiers have in BiGG, VMH, KEGG or MetaCyc, so a group may be only a fragment of its pathway.

1. Alanine racemase, EC 5.1.1.1
   L-Alanine <=> D-Alanine  (cytosol)
   Genes: WP_008539536.1

2. L-alanine transaminase, EC 2.6.1.2
   2-Oxoglutarate + L-Alanine <=> L-Glutamate + Pyruvate  (cytosol)
   Genes: WP_008540101.1

3. Aspartate transaminase, EC 2.6.1.1
   2-Oxoglutarate + L-Aspartate <=> L-Glutamate + Oxaloacetate  (cytosol)
   Genes: WP_008538410.1 or WP_008538459.1 or WP_008539990.1 or WP_008540153.1

4. L-asparaginase, EC 3.5.1.38
   L-Asparagine + H2O => L-Aspartate + Ammonium  (cytosol)
   Genes: WP_008539363.1

5. L-aspartate oxidase, EC 1.4.3.2
   L-Aspartate + H2O + O2 => Hydrogen peroxide + Ammonium + Oxaloacetate  (cytosol)
   Genes: WP_008539318.1

6. L-aspartase, EC 4.3.1.1
   L-Aspartate => Fumarate + Ammonium  (cytosol)
   Genes: WP_008539679.1

Subsystem: Alanine and Aspartate Metabolism